AA1 (Toepfer-Lab/C7-maize-syncom), a genome-scale metabolic model of an organism or community that the file does not name: subsystems with one or two reactions
The model file names no subsystems; reactions are grouped by the subsystem or pathway that their identifiers have in BiGG, VMH, KEGG or MetaCyc, so a group may be only a fragment of its pathway.

Alternate Carbon and Nitrogen source, Dipeptide Metabolism
1. 1 Pyrroline 2 carboxylate cyclation (1P2CBXLCYCL)
   5-Amino-2-oxopentanoate <=> 1-Pyrroline-2-carboxylate + H2O + H+  (cytosol)
   Genes: none (spontaneous)
2. Hydrolysis of glycylycine for uptake (GLYGLYCNc)
   Glycylglycine + H2O => 2 Glycine  (cytosol)
   Genes: WP_079220572.1

Benzoate degradation
1. 3-oxoadipyl-CoA thiolase (3OXCOAT), EC 2.3.1.16, 2.3.1.174
   CoA + 3-Oxoadipyl-CoA => Acetyl-CoA + Succinyl-CoA  (cytosol)
   Genes: WP_079225190.1

Urea cycle and metabolism of amino groups
1. 4-Aminobutyraldehyde:NAD+ oxidoreductase (4ABUTD), EC 1.2.1.3
   4-Aminobutanal + H2O + NADP+ <=> 4-Aminobutanoate + 2 H+ + NADPH  (cytosol)
   Genes: WP_079222041.1 or WP_079222106.1

Cofactor and Prosthetic Group Biosynthesis, Thiamine Metabolism
1. 4 hydroxy benzyl alcohol dehydrogenase (4HBADH)
   4-Hydroxy-benzyl alcohol + NAD+ <=> 4-Hydroxybenzaldehyde + H+ + NADH  (cytosol)

Glyoxylate Metabolism
1. 4HGLSD, EC 1.2.1.88
   L 4 Hydroxyglutamate semialdehyde + H2O + NAD+ <=> L erythro 4 Hydroxyglutamate + 2 H+ + NADH  (cytosol)

Energy Production and Conversion
1. Salicin 6-phosphate glucohydrolase (6PHBG2)
   H2O + Salicin 6-phosphate <=> Beta D glucose 6 phosphate + 2-(Hydroxymethyl)phenol  (cytosol)
2. Acetolactate synthase (ACLS_a), EC 2.2.1.6
   H+ + Pyruvate + Thiamine diphosphate => CO2 + Hydroxy ethyl Thiamin diphosphate  (cytosol)
   Genes: WP_079223930.1 and WP_079223931.1

Other Amino Acid Metabolism
1. 4 acetamidobutyrate deacetylase (AABTN), EC 3.5.1.63
   4 Acetamidobutanoate + H2O => 4-Aminobutanoate + Acetate  (cytosol)
2. Choline dehydrogenase (CHOLD), EC 1.1.1.1
   Choline + NAD+ => Betaine aldehyde + H+ + NADH  (cytosol)
   Genes: WP_079221767.1

Vitamins & Cofactor Biosynthesis
1. [acyl-carrier-protein] phosphodiesterase (ACPpds), EC 3.1.4.14
   Acyl carrier protein + H2O => Apoprotein + 2 H+ + Pantetheine 4'-phosphate  (cytosol)
   Genes: WP_079222337.1

Alternate Carbon, Butanediol Metabolism
1. Acetoin dehydrogenase (ACTD2)
   R Acetoin + CoA + NAD+ => Acetaldehyde + Acetyl-CoA + H+ + NADH  (cytosol)
   Genes: WP_079222103.1

Purine synthesis
1. Adenosine kinase (ADNK3)
   Adenosine + GTP => AMP + GDP + H+  (cytosol)
   Genes: WP_079223403.1
2. Adenosine kinase (ADNK4)
   Adenosine + DGTP => AMP + DGDP + H+  (cytosol)
   Genes: WP_079223403.1

Coenzymes and prosthetic groups
1. 4 amino 5 hydroxymethyl 2 methylpyrimidine synthetase (AHMMPS_1)
   5-amino-1-(5-phospho-D-ribosyl)imidazole + H2O => 4-Amino-5-hydroxymethyl-2-methylpyrimidine + Glycolaldehyde + 0.5 O2 + Phosphate  (cytosol)
   Genes: WP_079225115.1

Purine metabolism (De novo)
1. Phosphoribosylaminoimidazole carboxylase  ATP dependent (AIRC1)
   5-amino-1-(5-phospho-D-ribosyl)imidazole + ATP + CO2 + H2O => 5-amino-1-(5-phospho-D-ribosyl)imidazole-4-carboxylate + ADP + 2 H+ + Phosphate  (cytosol)
   Genes: WP_079221357.1
2. Phosphoribosylamine---glycine ligase (PPRGL), EC 6.3.4.13
   ATP + Glycine + 5-Phospho-beta-D-ribosylamine <=> ADP + N1-(5-Phospho-D-ribosyl)glycinamide + H+ + Phosphate  (cytosol)
   Genes: WP_079223784.1

IMP Biosynthesis
1. Phosphoribosylaminoimidazole carboxylase (AIRCr), EC 4.1.1.21
   5-amino-1-(5-phospho-D-ribosyl)imidazole + CO2 <=> 5-amino-1-(5-phospho-D-ribosyl)imidazole-4-carboxylate + H+  (cytosol)

TCA cycle
1. Pyruvate dehydrogenase (dihydrolipoamide dehydrogenase) reversible (PDHcr), EC 1.8.1.4
   Dihydrolipoamide + NAD+ => H+ + Lipoamide + NADH  (cytosol)
   Genes: WP_079220429.1 or WP_079222428.1
2. Oxoglutarate dehydrogenase (lipoamide) (AKGDa), EC 1.2.4.2
   2-Oxoglutarate + H+ + Lipoamide <=> CO2 + S Succinyldihydrolipoamide  (cytosol)
   Genes: WP_079222426.1

Stickland Reaction
1. D-alanine transaminase (ALATA_D), EC 2.6.1.21
   2-Oxoglutarate + D-Alanine <=> D-Glutamate + Pyruvate  (cytosol)
   Genes: WP_079221717.1
2. OIVD2E
   (S)-3-Methyl-2-oxopentanoate + CoA + 4 H+ + NAD+ => CO2 + 2-methylbutanoyl-CoA + NADH  (cytosol)

Glycerolipid metabolism
1. Alcohol dehydrogenase  glycerol  NADP (ALCD19y), EC 1.1.1.2, 1.1.1.21, 1.1.1.372, 1.1.1.72
   D-Glyceraldehyde + H+ + NADPH <=> Glycerol + NADP+  (cytosol)
   Genes: WP_079220881.1 or WP_079225439.1
2. D-Glyceraldehyde dehydrogenase (GLYALDDr), EC 1.2.1.3
   D-Glyceraldehyde + H2O + NAD+ => (R)-Glycerate + 2 H+ + NADH  (cytosol)
   Genes: WP_079222041.1 or WP_079222106.1 or WP_079223464.1

Carbohydrate Metabolism
1. N-acetyl-D-mannosamine kinase (AMANK_1)
   N-Acetyl-D-mannosamine + ATP => N-Acetyl-D-mannosamine 6-phosphate + ADP + H+  (cytosol)
   Genes: WP_079220896.1
2. Aldose 1-epimerase (GalMr), EC 5.1.3.3
   Alpha D-glucose <=> D-Glucose  (cytosol)
   Genes: WP_237772020.1

Ubiquinone Biosynthesis
1. S-adenosylmethione:2-demthylmenaquinone methyltransferase (menaquinone 8) (AMMQT8)
   2-Demethylmenaquinone 8 + S-Adenosyl-L-methionine + H+ => S-Adenosyl-L-homocysteine + Menaquinol 8  (cytosol)
   Genes: WP_079223406.1

beta-Alanine metabolism
1. B alanine pyruvate aminotransferase (APATr), EC 2.6.1.18
   Beta-Alanine + Pyruvate <=> L-Alanine + Malonate semialdehyde  (cytosol)
   Genes: WP_079221313.1

Cofactor and Prosthetic Group Biosynthesis, Pantothenate and CoA Biosynthesis
1. ATP:pantetheine-4'-phosphate adenylyltransferase (APPAT), EC 2.7.7.3
   ATP + H+ + Pantetheine 4'-phosphate => Dephospho-CoA + Diphosphate  (cytosol)
   Genes: WP_008267036.1

ATP-driven transport
1. L-arginine transport via ABC system (ARGabc), EC 3.6.3.21
   L-Arginine [extracellular space] + ATP [cytosol] + H2O [cytosol] => ADP [cytosol] + L-Arginine [cytosol] + H+ [cytosol] + Phosphate [cytosol]
   Genes: WP_079221660.1

Cell Envelope Biosynthesis, Cellulose Metabolism
1. Beta glucosidase  periplasmic (BGLApp)
   Cellobiose + H2O => 2 D-Glucose  (periplasm)
   Genes: WP_079225061.1

ROS Detoxification
1. Catalase (CAT), EC 1.11.1.21, 1.11.1.6
   2 Hydrogen peroxide => 2 H2O + O2  (cytosol)
   Genes: WP_079221136.1 or WP_237772105.1
2. Superoxide dismutase (SPODM), EC 1.15.1.1
   2 H+ + 2 Superoxide anion => Hydrogen peroxide + O2  (cytosol)
   Genes: WP_079221359.1 or WP_079222465.1 or WP_079224685.1

Carbon metabolism
1. MNXR26399 (COCO2)
   Carbon monoxide + 2 Oxidized ferredoxin + H2O <=> CO2 + 2 Reduced ferredoxin + 2 H+  (cytosol)
   Genes: WP_079221801.1

Membrane bioenergetics
1. Menaquinol oxidase  71 protons (CYTB_B2)
   2 H+ [cytosol] + Menaquinol 7 [cytosol] + 0.5 O2 [cytosol] => H2O [cytosol] + 2 H+ [extracellular space] + Menaquinone 7 [cytosol]

Fatty acid biosynthesis
1. PE160 desaturase  pe C160  pe C161d9 (DESATPE160)
   2 H+ + 2 NADPH + 2 O2 + Phosphatidylethanolamine (dihexadecanoyl, n-C16:0) => 4 H2O + 2 NADP+ + Phosphatidylethanolamine (dihexadec-9enoyl, n-C16:1)  (cytosol)
   Genes: WP_079224552.1
2. PG160 desaturase  pg C160  pg C161d9 (DESATPG160)
   2 H+ + 2 NADPH + 2 O2 + Phosphatidylglycerol (dihexadecanoyl, n-C16:0) => 4 H2O + 2 NADP+ + Phosphatidylglycerol (dihexadec-9-enoyl, n-C16:1)  (cytosol)
   Genes: WP_079224552.1

Lysine biosynthesis
1. Dihydrodipicolinate reductase (NADH) reversible (DHDPRx_r), EC 1.3.1.26
   2,3-Dihydrodipicolinate + H+ + NADH => NAD+ + 2,3,4,5-Tetrahydrodipicolinate  (cytosol)
   Genes: WP_079221740.1

Folate biosynthesis
1. Dihydroneopterin aldolase (DHNPA_1)
   Dihydroneopterin => 2 Amino 4 hydroxy 6 hydroxymethyl 7 8 dihydropteridine + Glycolaldehyde  (cytosol)
   Genes: WP_025878255.1
2. Dihydropteroate synthase (DHPS)
   2 Amino 4 hydroxy 6 hydroxymethyl 7 8 dihydropteridine + 4-Aminobenzoate => Dihydropteroate + H2O  (cytosol)
   Genes: WP_079221448.1

Pyrimidine catabolism
1. Dihydropyrimidinase (5,6-dihydrouracil) (DHPM1), EC 3.5.2.2
   5,6-dihydrouracil + H2O => N-Carbamoyl-beta-alanine + H+  (cytosol)
   Genes: WP_079223277.1

NAD Metabolism
1. Deamino-NAD+ nucleotidohydrolase (DNADDP), EC 3.6.1.22, 3.6.1.9
   Deamino-NAD+ + H2O => AMP + 2 H+ + Nicotinate D-ribonucleotide  (cytosol)
   Genes: WP_079221212.1
2. Nicotinate-mononucleotide adenylyltransferase (NADS2), EC 6.3.5.1
   ATP + Deamino-NAD+ + L-Glutamine + H2O => AMP + L-Glutamate + H+ + NAD+ + Diphosphate  (cytosol)
   Genes: WP_079222933.1

Methionine Salvage
1. Enolase-phosphatase E1 (ENOPH), EC 3.1.3.77
   2,3-diketo-5-methylthio-1-phosphopentane + H2O => 1,2-Dihydroxy-5-(methylthio)pent-1-en-3-one + Phosphate  (cytosol)
   Genes: WP_079221720.1

Methane metabolism
1. Formate dehydrogenase (FDH), EC 1.2.1.2
   Formate + NAD+ => CO2 + NADH  (cytosol)
   Genes: WP_079222027.1 or WP_079222028.1

Glycolysis
1. Gluconate 2 dehydrogenase  periplasm (GAD2ktpp)
   D-Gluconate [periplasm] + Ubiquinone-8 [cytosol] <=> 2-Dehydro-D-gluconate [periplasm] + Ubiquinol-8 [cytosol]
   Genes: WP_079221888.1 and WP_079221889.1 and WP_152027076.1

Alternate Carbon, Ascorbate and Aldarate Metabolism
1. Galacturonate dehydrogenase (GALURDH)
   D-Galacturonate + H2O + NAD+ <=> D-Galactarate + 2 H+ + NADH  (cytosol)

Glucan Metabolism
1. Glucan hydrolysis by beta-1,4- and beta-1,3 glucosidase (GLS)
   Beta-1,3/1,4-glucan (Barley, n=4, Glc beta1->3,4 Glc) + 3 H2O => 4 D-Glucose  (cytosol)
   Genes: WP_079222246.1 or WP_079223808.1
2. Glucan hydrolysis by beta-1,4- and beta-1,3 glucosidase (GLS2)
   Beta-1,3/1,4-glucan (Barley, n=6, Glc beta1->3,4 Glc) + 5 H2O => 6 D-Glucose  (cytosol)
   Genes: WP_079222246.1 or WP_079223808.1

Amino acid metabolism: Alanine, Aspartate and Glutamate metabolism
1. Glutamate synthase (ferredoxin) (GLUSfx)
   2-Oxoglutarate + 2 Reduced ferredoxin + L-Glutamine + 2 H+ => 2 Oxidized ferredoxin + 2 L-Glutamate  (cytosol)
   Genes: WP_079221413.1

Glutathione metabolism
1. Glutathione peridoxase (GTHPi), EC 1.11.1.9
   2 Reduced glutathione + Hydrogen peroxide => Oxidized glutathione + 2 H2O  (cytosol)
   Genes: WP_079222414.1 or WP_079222458.1 or WP_079224418.1

Terpenoid backbone biosynthesis
1. Hydroxymethylglutaryl-CoA lyase (HMGL), EC 4.1.3.4
   Hydroxymethylglutaryl CoA => Acetoacetate + Acetyl-CoA  (cytosol)
   Genes: WP_079221733.1
2. 2C-methyl-D-erythritol 2,4 cyclodiphosphate dehydratase (MECDPDH_syn)
   2-C-methyl-D-erythritol 2,4-cyclodiphosphate + NADPH => 1-hydroxy-2-methyl-2-(E)-butenyl 4-diphosphate + H2O + NADP+  (cytosol)
   Genes: WP_079221491.1

Amino acids and related molecules
1. Histidinol phosphate transaminase (HSTPTr), EC 2.6.1.9
   L-Glutamate + 3-(Imidazol-4-yl)-2-oxopropyl phosphate <=> 2-Oxoglutarate + L-Histidinol phosphate  (cytosol)
   Genes: WP_079222383.1
2. L amino acid ligase  L glycine L glycine (LAAL1)
   ATP + 2 Glycine => ADP + Glycylglycine + H+ + Phosphate  (cytosol)

Citrate cycle (TCA cycle)
1. Isocitrate dehydrogenase (NAD) (ICDHx), EC 1.1.1.286, 1.1.1.41
   Isocitrate + NAD+ <=> 2-Oxoglutarate + CO2 + NADH  (cytosol)
   Genes: WP_079220800.1

Amino acid metabolism: Valine, Leucine and Isoleucine biosynthesis
1. Ketol-acid reductoisomerase (KARI_1)
   (S)-2-Aceto-2-hydroxybutanoate => (R)-3-Hydroxy-3-methyl-2-oxopentanoate  (cytosol)
   Genes: WP_079223148.1
2. Ketol-acid reductoisomerase, (R)-2,3-Dihydroxy-3-methylpentanoate forming (KARI_23dhmp_1)
   (R)-3-Hydroxy-3-methyl-2-oxopentanoate + H+ + NADPH => (R)-2,3-Dihydroxy-3-methylpentanoate + NADP+  (cytosol)
   Genes: WP_079223148.1

Fatty acid elongation
1. B-ketoacyl synthetase (palmitate, n-C16:0) (KAS8), EC 2.3.1.41, 2.3.1.85
   Acetyl-CoA + 20 H+ + 7 Malonyl CoA + 14 NADPH => 7 CO2 + 8 CoA + 6 H2O + Hexadecanoate (n-C16:0) + 14 NADP+  (cytosol)
   Genes: WP_079224215.1 and WP_079224216.1

L-alpha-aminoadipic acid (L-AAA) biosynthesis
1. R00457 (LAT)
   2-Oxoglutarate + L-Lysine <=> L 2 Aminoadipate 6 semialdehyde + L-Glutamate  (cytosol)

Laminarine Metabolism
1. Laminaribiase (LMN2)
   H2O + Laminaribiose => 2 D-Glucose  (cytosol)
   Genes: WP_079222246.1 or WP_079223808.1

Alternate Carbon
1. Manose epimerase (MANE)
   D-Mannose <=> D-Glucose  (cytosol)
   Genes: WP_079221718.1

Inositol Metabolism
1. Methylmalonate-semialdehyde dehydrogenase (malonic semialdehyde) (MMSAD3), EC 1.2.1.18, 1.2.1.27
   CoA + Malonate semialdehyde + NAD+ => Acetyl-CoA + CO2 + NADH  (cytosol)
   Genes: WP_079224871.1

Cofactor biosynthesis: Folate biosynthesis
1. 5, 10 methylenetetrahydrofolate reductase NADPH (MTHFR3_1), EC 1.5.1.20
   2 H+ + 5,10-Methylenetetrahydrofolate + NADPH => 5-Methyltetrahydrofolate + NADP+  (cytosol)
   Genes: WP_079224740.1

Nicotinate and nicotinamide metabolism
1. NAPRTase (rev) (NAPRT), EC 2.4.2.11
   H+ + Nicotinate + 5-Phospho-alpha-D-ribose 1-diphosphate => Nicotinate D-ribonucleotide + Diphosphate  (cytosol)
   Genes: WP_079220596.1

Channel-type facilitator
1. Nitrite transport, extracellular (NARK)
   Nitrite [cytosol] <=> Nitrite [extracellular space]
2. Cation Diffusion Facilitator (Cdf) Tcdb:2.A.4.2.3 (r2465_1)
   Zinc [extracellular space] => Zinc [cytosol]
   Genes: WP_079222015.1 or WP_079222238.1 or WP_079222472.1

Other
1. Ammomnium proton dissociation (NH3c)
   H+ + Ammonia <=> Ammonium  (cytosol)
   Genes: none (spontaneous)

NO3 transport
1. Nitrate transport, extracellular (NO3t)
   Nitrate [extracellular space] <=> Nitrate [cytosol]

Biomass and maintenance functions
1. Nucleoside-triphosphatase (ATP) (NTP1), EC 3.6.1.15, 3.6.1.3, 3.6.1.5, 3.6.1.8, 3.6.3.1, 3.6.3.10, 3.6.3.11, 3.6.3.12, 3.6.3.14, 3.6.3.15, 3.6.3.16, 3.6.3.17, 3.6.3.18, 3.6.3.19, 3.6.3.2, 3.6.3.20, 3.6.3.21, 3.6.3.22, 3.6.3.23, 3.6.3.24, 3.6.3.25, 3.6.3.26, 3.6.3.27, 3.6.3.28, 3.6.3.29, 3.6.3.3, 3.6.3.30, 3.6.3.31, 3.6.3.32, 3.6.3.33, 3.6.3.34, 3.6.3.35, 3.6.3.36, 3.6.3.37, 3.6.3.38, 3.6.3.39, 3.6.3.4, 3.6.3.40, 3.6.3.41, 3.6.3.42, 3.6.3.43, 3.6.3.44, 3.6.3.46, 3.6.3.47, 3.6.3.48, 3.6.3.49, 3.6.3.5, 3.6.3.50, 3.6.3.51, 3.6.3.52, 3.6.3.53, 3.6.3.54, 3.6.3.6, 3.6.3.7, 3.6.3.8, 3.6.3.9, 3.6.4.1, 3.6.4.10, 3.6.4.11, 3.6.4.12, 3.6.4.13, 3.6.4.2, 3.6.4.3, 3.6.4.4, 3.6.4.5, 3.6.4.6, 3.6.4.7, 3.6.4.8, 3.6.4.9
   ATP + H2O => ADP + H+ + Phosphate  (cytosol)
   Genes: WP_079224347.1 or WP_237772109.1
2. ATP maintenance requirement (ATPM), EC 3.6.1.15, 3.6.1.3, 3.6.1.5
   ATP + H2O => ADP + H+ + Phosphate  (cytosol)

Lysine degradation
1. OGDE1
   2 Oxoadipate + Lipoamide + H+ => S-Glutaryldihydrolipoamide + CO2  (cytosol)
   Genes: WP_079222426.1

Photorespiration/Glyoxylate Degredation
1. Oxalate decarboxylase (OXADC), EC 4.1.1.2
   H+ + Oxalate => CO2 + Formate  (cytosol)
   Genes: WP_079225445.1

Gluconeogenesis
1. Pyruvate dehydrogenase (lipoamide) (PDHa), EC 1.2.4.1
   H+ + Lipoamide + Pyruvate => S-Acetyldihydrolipoamide + CO2  (cytosol)
   Genes: WP_079220411.1
2. Pyruvate dehydrogenase (dihydrolipoamide) reversible (PDHbr), EC 2.3.1.12, 2.3.1.168
   S-Acetyldihydrolipoamide + CoA <=> Acetyl-CoA + Dihydrolipoamide  (cytosol)
   Genes: WP_079223935.1

Carbohydrates and related molecules
1. B phosphoglucomutase (PGMT_B), EC 5.4.2.6
   Beta D glucose 6 phosphate <=> Beta D Glucose 1 phosphate  (cytosol)
   Genes: WP_079220496.1
2. D sorbitol dehydrogenase (SORD_D), EC 1.1.99.21
   FAD + D-Sorbitol <=> FADH2 + L Sorbose  (cytosol)

Glyoxylate Biosynthesis
1. PHCHGS
   L 1 Pyrroline 3 hydroxy 5 carboxylate + H2O + H+ <=> L 4 Hydroxyglutamate semialdehyde  (cytosol)

Phenylalanine metabolism
1. D Amino acid dehydrogenase  phe D (PHET)
   FAD + H2O + D-phenylalanine => FADH2 + Ammonium + Phenylpyruvate  (cytosol)
   Genes: WP_079220488.1
2. Phenylpyruvate:oxygen oxidoreductase (hydroxylating,decarboxylating) (PPOR), EC 1.13.11.27
   O2 + Phenylpyruvate => 2-Hydroxyphenylacetate + CO2  (cytosol)
   Genes: WP_174208704.1

Aromatic Compounds Degradation, Homogentisate pathway
1. L Phenylalanine tetrahydrobiopterinoxygen oxidoreductase  Tetrahydromonapterin (PHETHPTOX3)
   O2 + L-Phenylalanine + Tetrahydromonapterin => Dihydromonapterin + H2O + L-Tyrosine  (cytosol)
   Genes: WP_079222470.1 and WP_079224541.1

Inorganic polyphosphates metabolism
1. Polyphosphate utilization  GDP dependent (PPK50_B)
   47 GDP + Polyphosphate 50 => 47 GTP + Inorganic triphosphate  (cytosol)
   Genes: WP_079220796.1
2. Polyphosphate kinase  PolyP synthesis (PPK50r)
   47 ATP + Inorganic triphosphate <=> 47 ADP + Polyphosphate 50  (cytosol)
   Genes: WP_079220796.1

Translation
1. Pseudouridylate synthase (PSUDS)
   Alpha-D-Ribose 5-phosphate + Uracil => H2O + Pseudouridine 5 phosphate  (cytosol)
   Genes: WP_079221580.1 or WP_079222931.1

Vitamin B6 metabolism
1. Pyridoxine oxidase (PYDXNO), EC 1.1.3.12, 1.4.3.5
   O2 + Pyridoxine => Hydrogen peroxide + Pyridoxal  (cytosol)
   Genes: WP_079222807.1
2. Pyridoxine:NADP+ 4-oxidoreductase (PYDXOR), EC 1.1.1.65
   H+ + NADPH + Pyridoxal => NADP+ + Pyridoxine  (cytosol)
   Genes: WP_079225439.1

Pyridoxine Metabolism
1. Pyridoxal oxidase (PYDXO), EC 1.4.3.5
   2 Hydrogen peroxide + Pyridoxamine => 2 H2O + Ammonium + 0.5 O2 + Pyridoxal  (cytosol)
   Genes: WP_079222807.1

Oxidoreduction of electron transfer metabolites
1. Succinyl-coA reductase (NADPH) (SSCOARy), EC 1.2.1.76
   H+ + NADPH + Succinyl-CoA <=> CoA + NADP+ + Succinic semialdehyde  (cytosol)

Phosphate and sulfur
1. Sulfite reductase  NADPH2 (SULR_1), EC 1.8.1.2
   3 H2O + Hydrogen sulfide + 3 NADP+ <=> 5 H+ + 3 NADPH + Sulfite  (cytosol)
   Genes: WP_079222072.1

Aminosugar metabolism
1. UDP-N-acetyl-D-glucosamine 2-epimerase (Hydrolysis) (UAG2EMA), EC 3.2.1.183, 5.1.3.14, 5.1.3.7
   H2O + UDP-N-acetyl-D-glucosamine <=> N-Acetyl-D-mannosamine + H+ + UDP  (cytosol)

Nucleotides and nucleic acids
1. Uricase (URIC), EC 1.7.3.3
   2 H2O + O2 + Urate => Allantoin + CO2 + Hydrogen peroxide  (cytosol)
   Genes: WP_079222738.1

Xylan Metabolism
1. Exo-xylosidase (XYLOS2)
   2 H2O + Xylotriose <=> 3 D-Xylose  (cytosol)
   Genes: WP_079222246.1 or WP_079223808.1
2. Exo-xylosidase (XYLOS3)
   H2O + Xylobiose <=> 2 D-Xylose  (cytosol)
   Genes: WP_079222246.1 or WP_079223808.1